One subsystem of Generated by homology with MetaCyc database (JunGeng/Microbiota-D3), a genome-scale metabolic model of Pseudoflavonifractor capillosus ATCC 29799: 3 reactions and 4 genes.

1. fumarase;fumarate hydratase;fumarase C;fumarase A;fumarase B, EC 4.2.1.2
   (S)-malate <-> fumarate + H2O  (system)
   Genes: WP_006572842.1
   Rhea 12463; KEGG R01082

2. citrate synthase, EC 2.3.3.16, 2.3.3.1
   acetyl-CoA + oxaloacetate + H2O -> citrate + CoA + H+  (system)
   Genes: WP_006573590.1 or WP_006574909.1
   Rhea 16846; KEGG R00351

3. isocitrate dehydrogenase;NADP-dependent isocitrate dehydrogenase;NADP+-dependent isocitrate dehydrogenase, EC 1.1.1.42
   NADP+ + D-threo-isocitrate <-> 2-oxoglutarate + CO2 + NADPH  (system)
   Genes: WP_006570619.1
   Rhea 19632; KEGG R00267

Subsystem: TCA cycle VIII (helicobacter)